1415775.6 (emmamglass/Bacterial_Pathogens_GENRE_Database): Fructose and mannose metabolism
Organism: Clostridium baratii str. Sullivan
16 reactions and 41 genes.
The model file names no subsystems; reactions are grouped by the subsystem or pathway that their identifiers have in BiGG, VMH, KEGG or MetaCyc, so a group may be only a fragment of its pathway.
The model names genes by KEGG entries, such as cbv:U729_291. These are probably homologs, not this organism's own genes.

1. L-Fucose Aldose-Ketose-Isomerase, EC 5.3.1.25, 5.3.1.3
   L-Fucose <=> L-Fuculose  (cytosol)
   Genes: cbv:U729_291

2. Protein-N(pai)-phosphohistidine:sugar N(pai)-phosphotransferase, EC 2.7.1.69
   D-Mannitol + Protein N-pros-phosphohistidine <=> 1-O-phosphonato-D-mannitol + Protein histidine  (cytosol)
   Genes: dat:HRM2_08670

3. Protein-N(pai)-phosphohistidine:sugar N(pai)-phosphotransferase, EC 2.7.1.69
   beta-D-Mannose + Protein N-pros-phosphohistidine <=> D-mannose-6-phosphate + Protein histidine  (cytosol)
   Genes: lzh:D1B17_12095 or cbv:U729_1427 or csb:CLSA_c44700 or cbv:U729_1429 or cbv:U729_972 or cbv:U729_1428 or cbv:U729_2504 or ssb:SSUBM407_0391 or cbv:U729_2505 or cbv:U729_2506 or cbv:U729_1024 or psel:GM415_13690 or cbv:U729_2503 or cbv:U729_1023 or cbv:U729_1022 or lpq:AF91_15385

4. D-mannose-6-phosphate aldose-ketose-isomerase, EC 5.3.1.8
   D-mannose-6-phosphate <=> 6-O-phosphonato-beta-D-fructofuranose  (cytosol)
   Genes: cbv:U729_2020

5. ATP:D-fructose 6-phosphotransferase, EC 2.7.1.1, 2.7.1.4
   D-Fructose + ATP <=> ADP + H+ + 6-O-phosphonato-beta-D-fructofuranose  (cytosol)
   Genes: cbv:U729_2058 or cbv:U729_2344

6. Diphosphate:Beta-D-Fructose-6-Phosphate 1-Phosphotransferase, EC 2.7.1.90
   PPi + 6-O-phosphonato-beta-D-fructofuranose <=> Phosphate + H+ + 1,6-di-O-phosphonato-beta-D-fructofuranose  (cytosol)
   Genes: cbv:U729_118 or cbv:U729_2022

7. D-Mannose 6-phosphate 1,6-phosphomutase, EC 5.4.2.8
   D-Mannose1-phosphate <=> D-mannose-6-phosphate  (cytosol)
   Genes: lmf:LMOf2365_1901

8. Protein-N(pai)-phosphohistidine:sugar N(pai)-phosphotransferase, EC 2.7.1.69
   D-Fructose + Protein N-pros-phosphohistidine <=> D-fructose-1-phosphate + Protein histidine  (cytosol)
   Genes: cbv:U729_1651 or cbv:U729_336 or bto:WQG_5350

9. D-Fructose 1-phosphate D-glyceraldehyde-3-phosphate-lyase, EC 4.1.2.13
   D-fructose-1-phosphate <=> Glycerone-phosphate + D-Glyceraldehyde  (cytosol)
   Genes: cbv:U729_206

10. L-Fuculose-1-Phosphate Lactaldehyde-Lyase, EC 4.1.2.17
   L-Fuculose1-phosphate <=> Glycerone-phosphate + L-Lactaldehyde  (cytosol)
   Genes: cbv:U729_288 or rpne:NCTC8284_00979

11. Fructose-1-Phosphate Kinase, EC 2.7.1.56
   ATP + D-fructose-1-phosphate <=> ADP + H+ + D-fructose-1,6-bisphosphate  (cytosol)
   Genes: cbv:U729_1650

12. D-Allose-6-Phosphate Aldose-Ketose-Isomerase, EC 5.3.1.-
   D-Allose 6-phosphate <=> Allulose 6-phosphate  (cytosol)
   Genes: cbv:U729_1618 or tit:Thit_0129 or twi:Thewi_0157 or pcay:FRD00_24375

13. Mannose-1-Phosphate Guanylyltransferase, EC 2.7.7.13
   D-Mannose1-phosphate + GTP => GDP-mannose + PPi  (cytosol)
   Genes: cbv:U729_1457 or ful:C4N20_04100

14. beta-D-Fructan fructohydrolase, EC 3.2.1.80
   Levan + H2O <=> D-Fructose  (cytosol)
   Genes: cpat:CLPA_c07400

15. beta-D-mannan hydrolases, EC 3.2.1.25
   1,4-beta-D-Mannan + H2O <=> 2 beta-D-Mannose  (cytosol)
   Genes: paen:P40081_26410 or pswu:SY83_21425

16. ATP:L-rhamnulose 1-phosphotransferase, EC 2.7.1.5
   L-Rhamnulose + ATP <=> L-Rhamnulose 1-phosphate + ADP + H+  (cytosol)
   Genes: cbv:U729_290

Genes: cbv:U729_291, cbv:U729_2020, dat:HRM2_08670, cbv:U729_1618, tit:Thit_0129, twi:Thewi_0157, pcay:FRD00_24375, lzh:D1B17_12095, cbv:U729_1427, csb:CLSA_c44700, cbv:U729_1429, cbv:U729_972, cbv:U729_1428, cbv:U729_2504, ssb:SSUBM407_0391, cbv:U729_2505, cbv:U729_2506, cbv:U729_1024, psel:GM415_13690, cbv:U729_2503, cbv:U729_1023, cbv:U729_1022, lpq:AF91_15385, cbv:U729_1457, ful:C4N20_04100, cbv:U729_2058, cbv:U729_2344, cbv:U729_1651, cbv:U729_336, bto:WQG_5350, lmf:LMOf2365_1901, cpat:CLPA_c07400, cbv:U729_118, cbv:U729_2022, cbv:U729_206, cbv:U729_1650, cbv:U729_288, rpne:NCTC8284_00979, paen:P40081_26410, pswu:SY83_21425, cbv:U729_290